acl1_transposed_filled_constrained (YahyaFarooqi/AntiGEM): Methionine Metabolism
Organism: Bacillus subtilis subsp. subtilis str. 168
7 reactions and 6 genes.
The model file names no subsystems; reactions are grouped by the subsystem or pathway that their identifiers have in BiGG, VMH, KEGG or MetaCyc, so a group may be only a fragment of its pathway.

- 5-Methylcytosine + S-Adenosyl-L-homocysteine + H+ -> S-Adenosyl-L-methionine + Cytosine in the cytosol. Cytosine 5 methyltransferase (EC 2.1.1.37), encoded by mtbP. MetaNetX MNXR97062.
- H+ + L-Methionine + 5,6,7,8-Tetrahydrofolate -> 5-Methyltetrahydrofolate + L-Homocysteine in the cytosol. Methionine synthase (EC 2.1.1.13), encoded by metE. Rhea 11173, 11175; KEGG R00946; MetaNetX MNXR101481.
- L-Homocysteine + Succinate -> Hydrogen sulfide + O-Succinyl-L-homoserine in the cytosol. O succinylhomoserine lyase  H2S (EC 2.5.1.48, 2.5.1.-), encoded by metI. Rhea 27826, 27827; KEGG R01288; MetaNetX MNXR104382.
- CoA + O-Succinyl-L-homoserine -> L-Homoserine + Succinyl-CoA in the cytosol. Homoserine O-succinyltransferase (EC 2.3.1.46), encoded by metAA. Rhea 22010, 22011; KEGG R01777; MetaNetX MNXR100741.
- H2O + O-Succinyl-L-homoserine -> 2-Oxobutanoate + H+ + Ammonium + Succinate in the cytosol. O succinylhomoserine lyase  elimination   reversible (EC 4.2.99.9, 2.5.1.48), encoded by metI. KEGG R00999; MetaNetX MNXR104384.
- 2-Oxobutanoate + L-Cysteine + Ammonium -> L-Cystathionine + H2O in the cytosol. Cystathionine g lyase (EC 4.4.1.1), encoded by mccB. Rhea 14008, 14006; KEGG R01001; MetaNetX MNXR97012.
- L-Cystathionine + H2O -> L-Homocysteine + L-Serine in the cytosol. Cystathionine beta synthase (EC 4.2.1.22), encoded by mccA. Rhea 10113, 10115; KEGG R01290; MetaNetX MNXR97019.